Fatty acid oxidation in Enterococcus faecalis E1Sol
Subsystem of AGORA2 Enterococcus faecalis E1Sol, a genome-scale metabolic model of Enterococcus faecalis E1Sol, version 2.01. It holds 11 reactions and 11 genes.

reaction | equation | compartment | EC | gene rule | PMID
acetyl-CoA C-acyltransferase (butanoyl-CoA) (r) | Acetyl-CoA + Butanoyl-CoA <=> 3-Oxohexanoyl-CoA + CoA | cytosol | 2.3.1.16 | WP_002374964.1 | -
acetyl-CoA C-acyltransferase (hexanoyl-CoA) (r) | Acetyl-CoA + Hexanoyl-CoA (n-C6:0CoA) <=> 3-Oxooctanoyl-CoA + CoA | cytosol | 2.3.1.16 | WP_002374964.1 | -
acetyl-CoA C-acyltransferase (octanoyl-CoA) (r) | Acetyl-CoA + Octanoyl-CoA (n-C8:0CoA) <=> 3-Oxodecanoyl-CoA + CoA | cytosol | 2.3.1.16 | WP_002374964.1 | -
acetyl-CoA C-acyltransferase (decanoyl-CoA) (r) | Acetyl-CoA + Decanoyl-CoA (n-C10:0CoA) <=> 3-Oxododecanoyl-CoA + CoA | cytosol | 2.3.1.16 | WP_002374964.1 | -
acetyl-CoA C-acyltransferase (dodecanoyl-CoA) (r) | Acetyl-CoA + Dodecanoyl-CoA (n-C12:0CoA) <=> 3-Oxotetradecanoyl-CoA + CoA | cytosol | 2.3.1.16 | WP_002374964.1 | -
acetyl-CoA C-acyltransferase (tetradecanoyl-CoA) (r) | Acetyl-CoA + Tetradecanoyl-CoA (n-C14:0CoA) <=> 3-oxopalmitoyl-CoA(4-) + CoA | cytosol | 2.3.1.16 | WP_002374964.1 | -
O-Acylcarnitine acylhydrolase | H2O + O-Acylcarnitine <=> R total + L-Carnitine + H+ | cytosol | - | WP_002355326.1 or EFJG_RS16335 | -
Acetyl Coenzyme A Carboxylase | Acetyl-CoA + ATP + Bicarbonate => ADP + H+ + Malonyl-CoA + phosphate | cytosol | 6.4.1.2 | EFJG_RS11710 | -
Malonyl Coenzyme A-Acp Transacylase | acyl carrier protein + Malonyl-CoA <=> CoA + Malonyl-[acyl-carrier protein] | cytosol | 2.3.1.85 | WP_002373897.1 or EFJG_RS12830 | -
Acetyl Coenzyme A Acp Transacylase | acyl carrier protein + Acetyl-CoA <=> Acetyl-ACP + CoA | cytosol | 2.3.1.38 | EFJG_RS12815 and (EFJG_RS12840 or EFJG_RS08770) | -
Palmitoyl-CoA:retinol O-acyltransferase | O2 + Palmitoyl-CoA (n-C16:0CoA) + All-trans-Retinol => Retinyl Palmitate + CoA + H2O | cytosol | - | WP_002355836.1 or EFJG_RS10980 | -

Genes: WP_002374964.1, WP_002355326.1, EFJG_RS16335, EFJG_RS11710, EFJG_RS12815, EFJG_RS12840, EFJG_RS08770, WP_002373897.1, EFJG_RS12830, WP_002355836.1, EFJG_RS10980